One subsystem of panLactobacillus_crispatus (korem-lab/pymgpipe), a genome-scale metabolic model of an organism or community that the file does not name: 19 reactions.

reaction | equation | compartment | EC | gene rule | PMID
1,4-beta-D-Glucan glucohydrolase | cellobiose + H2O → 2 D-glucose | cytosol | 3.2.1.21, 3.2.1.74 | - | -
beta-glucosidase (methyl-alpha-D-glucoside) | H2O + alpha-Methyl-D-glucoside ⇌ D-glucose + methanol | cytosol | - | - | -
beta-glucosidase | H2O + beta-Methylglucoside ⇌ D-glucose + methanol | cytosol | - | - | -
Maltose phosphorylase | Maltose + phosphate ⇌ beta D-Glucose 1-phosphate + D-glucose | cytosol | - | - | -
alpha,alpha-Trehalose:orthophosphate beta-D-glucosyltransferase | phosphate + Trehalose ⇌ beta D-Glucose 1-phosphate + D-glucose | cytosol | - | - | -
Sucrose:sucrose 1F-beta-D-fructosyltransferase | 2 Sucrose ⇌ 1F-beta-D-Fructosylsucrose + D-glucose | cytosol | - | - | -
Maltodextrin glucosidase (dextrin) | Dextrin + 5 H2O → 6 D-glucose | cytosol | - | - | -
beta-fructofuranosidase | H2O + Sucrose 6-phosphate → D-Fructose + D-Glucose 6-phosphate | cytosol | 3.2.1.26 | - | -
3 phospho D glyceroyl phosphate alpha D glucose 1 phosphate 6 phosphotransferase | 3-Phospho-D-glyceroyl phosphate + D-Glucose 1-phosphate ⇌ 3-Phospho-D-glycerate + Alpha-D-Glucose 1,6-bisphosphate | cytosol | - | - | -
Isomaltose 6-alpha-D-glucanohydrolase | H2O + Isomaltose, Brachiose → 2 D-glucose | cytosol | - | - | -
maltose-6-phosphate hydrolase | H2O + Maltose 6-phosphate → D-Glucose 6-phosphate + D-glucose | cytosol | - | - | -
Maltodextrin glucosidase (maltoheptaose) | H2O + maltoheptaose → D-glucose + Maltohexaose | cytosol | 3.2.1.20 | - | -
Maltodextrin glucosidase (maltohexaose) | H2O + Maltohexaose → D-glucose + maltopentaose | cytosol | 3.2.1.20 | - | -
Maltodextrin glucosidase (maltopentaose) | H2O + maltopentaose → D-glucose + Maltotetraose | cytosol | 3.2.1.20, 3.2.1.74 | - | -
Maltodextrin glucosidase (maltotetraose) | H2O + Maltotetraose → D-glucose + maltotriose | cytosol | - | - | -
Maltodextrin Glucosidase (Maltotriose) | H2O + maltotriose → D-glucose + Maltose | cytosol | 3.2.1.20 | - | -
Alpha-Glucosidase | H2O + Maltose → 2 D-glucose | cytosol | 3.2.1.20 | - | -
maltose O-acetyltransferase | Acetyl-CoA + Maltose ⇌ Acetyl-maltose + CoA | cytosol | 2.3.1.79 | - | -
trehalose-6-phosphate hydrolase | H2O + alpha,alpha-Trehalose 6-phosphate → D-Glucose 6-phosphate + D-glucose | cytosol | 3.2.1.122, 3.2.1.93 | - | -

Subsystem: Starch and sucrose metabolism